mevalonate pathway III (archaea) in an organism or community that the file does not name
Subsystem of metaCycRxns (SysBioChalmers/RAVEN), a genome-scale metabolic model of an organism or community that the file does not name. It holds 8 reactions.

reaction | equation | compartment | EC | gene rule | PMID
(R)-Mevalonate:NADP+ oxidoreductase (CoA acylating) | CoA + Mevalonic acid + 2 NADP <=> HMG-CoA + 2 NADPH + 2 H+ | several | 1.1.1.34 | - | -
(S)-3-Hydroxy-3-methylglutaryl-CoA acetoacetyl-CoA-lyase | Acetoacetyl-CoA + Acetyl-CoA + H2O <=> HMG-CoA + CoA + H+ | several | 2.3.3.10 | - | -
Acetyl-CoA:acetyl-CoA C-acetyltransferase | 2 Acetyl-CoA <=> Acetoacetyl-CoA + CoA | several | 2.3.1.16, 2.3.1.9 | - | -
RXN-15647 | ATP + Mevalonic acid => ADP + (3R)-5-hydroxy-3-methyl-3-(phosphonatooxy)pentanoate + H+ | several | 2.7.1.185 | - | 24914732, 24755225
(R)-mevalonate 3-phosphate 5-hosphotransferase | ATP + (3R)-5-hydroxy-3-methyl-3-(phosphonatooxy)pentanoate => ADP + (3R)-3-methyl-3,5-bis(phosphonatooxy)pentanoate + H+ | several | 2.7.1.186 | - | -
RXN-15649 | (3R)-3-methyl-3,5-bis(phosphonatooxy)pentanoate + H+ => CO2 + Isopentenyl phosphate + Phosphate | several | 4.1.1.110 | - | -
ATP:isopentenyl phosphate phosphotransferase | ATP + Isopentenyl phosphate <=> ADP + Isopentenyldiphosphate | several | 2.7.4.26 | - | -
Isopentenyl-diphosphate delta3-delta2-isomerase | Isopentenyldiphosphate <=> DMAPP | several | 5.3.3.2 | - | -